SRR9205890.asm1 (Gibbons-Lab/2021_microbiome_course_data): Pentose phosphate pathway
Organism: an organism or community that the file does not name
15 reactions and 19 genes.
The model file names no subsystems; reactions are grouped by the subsystem or pathway that their identifiers have in BiGG, VMH, KEGG or MetaCyc, so a group may be only a fragment of its pathway.

reaction | equation | compartment | EC | gene rule | PMID
Glucose 6-phosphate dehydrogenase | D-Glucose 6-phosphate + NADP+ <-> 6-phospho-D-glucono-1,5-lactone + H+ + NADPH | cytosol | 1.1.1.363, 1.1.1.49 | k141_4_50 | -
6-phosphogluconolactonase | 6-phospho-D-glucono-1,5-lactone + H2O -> 6-Phospho-D-gluconate + H+ | cytosol | 3.1.1.31 | k141_40_97 or k141_4_50 or k141_4_51 or k141_9_119 | -
6-phosphogluconate dehydratase | 6-Phospho-D-gluconate -> 2-Dehydro-3-deoxy-D-gluconate 6-phosphate + H2O | cytosol | 4.2.1.12 | k141_28_296 | -
2-dehydro-3-deoxy-phosphogluconate aldolase | 2-Dehydro-3-deoxy-D-gluconate 6-phosphate -> Glyceraldehyde 3-phosphate + Pyruvate | cytosol | 4.1.2.14, 4.1.2.55 | k141_11_32 | -
Transaldolase | Glyceraldehyde 3-phosphate + Sedoheptulose 7-phosphate <-> D-Erythrose 4-phosphate + D-Fructose 6-phosphate | cytosol | 2.2.1.2 | k141_10_52 | -
Sedoheptulose 1,7-bisphosphate D-glyceraldehyde-3-phosphate-lyase | Sedoheptulose 1,7-bisphosphate <-> Dihydroxyacetone phosphate + D-Erythrose 4-phosphate | cytosol | 4.1.2.13 | k141_27_5 | -
Transketolase | D-Erythrose 4-phosphate + D-Xylulose 5-phosphate <-> D-Fructose 6-phosphate + Glyceraldehyde 3-phosphate | cytosol | 2.2.1.1 | k141_28_201 or k141_28_202 or k141_49_89 or (k141_28_201 and k141_28_202) | -
Transketolase | Alpha-D-Ribose 5-phosphate + D-Xylulose 5-phosphate <-> Glyceraldehyde 3-phosphate + Sedoheptulose 7-phosphate | cytosol | 2.2.1.1 | k141_28_202 or k141_49_89 or (k141_28_201 and k141_28_202) | -
Phosphofructokinase (s7p) | ATP + Sedoheptulose 7-phosphate -> ADP + H+ + Sedoheptulose 1,7-bisphosphate | cytosol | 2.7.1.11 | k141_28_282 or k141_35_324 | -
Sedoheptulose-bisphosphatase | H2O + Sedoheptulose 1,7-bisphosphate -> Phosphate + Sedoheptulose 7-phosphate | cytosol | 3.1.3.11, 3.1.3.37 | k141_4_14 | -
Phosphogluconate dehydrogenase | 6-Phospho-D-gluconate + NADP+ -> CO2 + NADPH + D-Ribulose 5-phosphate | cytosol | 1.1.1.351, 1.1.1.44 | k141_4_49 | -
Ribulose 5-phosphate 3-epimerase | D-Ribulose 5-phosphate <-> D-Xylulose 5-phosphate | cytosol | 5.1.3.1 | k141_28_410 | -
Ribose-5-phosphate isomerase | Alpha-D-Ribose 5-phosphate <-> D-Ribulose 5-phosphate | cytosol | 5.3.1.6 | k141_28_218 or k141_49_88 | -
Glucose 6 phosphate isomerase | D-Glucose 6-phosphate <-> Beta D glucose 6 phosphate | cytosol | 5.1.3.15, 5.3.1.9 | k141_28_343 | -
Beta-D-Glucose-6-phosphate NADP+ 1-oxoreductase | Beta D glucose 6 phosphate + NADP+ -> 6-phospho-D-glucono-1,5-lactone + H+ + NADPH | cytosol | 1.1.1.363, 1.1.1.49 | k141_4_50 | -